Histidine metabolism in Lacticaseibacillus rhamnosus
Subsystem of Lactobacillus rhamnosus LMS2-1 (Tjmoutinho/Lactobacillus), a genome-scale metabolic model of Lacticaseibacillus rhamnosus. It holds 15 reactions and 16 genes.
The model file names no subsystems; reactions are grouped by the subsystem or pathway that their identifiers have in BiGG, VMH, KEGG or MetaCyc, so a group may be only a fragment of its pathway.

1. 5-Amino-2-oxopentanoate:2-oxoglutarate aminotransferase, EC 2.6.1.9
   2-Oxoglutarate + L-histidinol-phosphate <=> L-Glutamate + imidazole acetol-phosphate  (cytosol)
   Genes: 525361_._3_._peg_._386 or 525361_._3_._peg_._396

2. N-Formyl-L-glutamate amidohydrolase, EC 3.5.1.68
   H2O + N-Formyl-L-glutamate <=> L-Glutamate + Formate  (cytosol)
   Genes: 525361_._3_._peg_._538

3. N-Formimino-L-glutamate formiminohydrolase, EC 3.5.3.8
   L-Glutamate + Formamide => H2O + N-Formimino-L-glutamate  (cytosol)
   Genes: 525361_._3_._peg_._749

4. 5-Formiminotetrahydrofolate:L-glutamate N-formiminotransferase, EC 2.1.2.5
   L-Glutamate + 5-Formiminotetrahydrofolate <=> Tetrahydrofolate + N-Formimino-L-glutamate  (cytosol)
   Genes: 525361_._3_._peg_._610

5. N-Formyl-L-aspartate amidohydrolase, EC 3.5.1.15, 3.5.1.8
   H2O + N-Formyl-L-aspartate <=> L-Aspartate + Formate  (cytosol)
   Genes: 525361_._3_._peg_._1097

6. 1-(5-phospho-D-ribosyl)-ATP:diphosphate phospho-alpha-D-ribosyl-transferase, EC 2.4.2.17
   ATP + PRPP => PPi + H+ + Phosphoribosyl-ATP  (cytosol)
   Genes: 525361_._3_._peg_._395

7. Phosphoribosyl-ATP pyrophosphohydrolase, EC 3.6.1.31
   H2O + Phosphoribosyl-ATP => PPi + 2 H+ + Phosphoribosyl-AMP  (cytosol)
   Genes: (525361_._3_._peg_._387 or 525361_._3_._peg_._388) and 525361_._3_._peg_._388

8. 1-(5-phospho-D-ribosyl)-AMP 1,6-hydrolase, EC 3.5.4.19
   H2O + Phosphoribosyl-AMP <=> phosphoribosylformiminoaicar-phosphate  (cytosol)
   Genes: (525361_._3_._peg_._387 or 525361_._3_._peg_._388) and 525361_._3_._peg_._388

9. N-(5'-Phospho-D-ribosylformimino)-5-amino-1- (5''-phospho-D-ribosyl)-4-imidazolecarboxamide ketol-isomerase, EC 5.3.1.16
   H+ + phosphoribosylformiminoaicar-phosphate <=> phosphoribulosylformimino-AICAR-phosphate  (cytosol)
   Genes: 525361_._3_._peg_._390

10. Imidazole-glycerol-3-phosphate synthase, EC 2.4.2.-, 4.1.3.-, 4.3.2.10
   L-Glutamine + phosphoribulosylformimino-AICAR-phosphate => L-Glutamate + 2 H+ + D-erythro-imidazol-glycerol-phosphate + AICAR  (cytosol)
   Genes: 525361_._3_._peg_._389

11. D-erythro-1-(Imidazol-4-yl)glycerol 3-phosphate hydro-lyase, EC 4.2.1.19
   D-erythro-imidazol-glycerol-phosphate => H2O + imidazole acetol-phosphate  (cytosol)
   Genes: 525361_._3_._peg_._392 or 525361_._3_._peg_._1352

12. L-Histidinol-phosphate phosphohydrolase, EC 3.1.3.15
   H2O + L-histidinol-phosphate => Phosphate + L-Histidinol  (cytosol)
   Genes: 525361_._3_._peg_._170

13. L-Histidinol:NAD+ oxidoreductase, EC 1.1.1.23
   NAD + L-Histidinol <=> NADH + H+ + L-Histidinal  (cytosol)
   Genes: 525361_._3_._peg_._393 or 525361_._3_._peg_._393

14. L-Histidinal:NAD+ oxidoreductase, EC 1.1.1.23
   H2O + NAD + L-Histidinal => NADH + 2 H+ + L-Histidine  (cytosol)
   Genes: 525361_._3_._peg_._393 or 525361_._3_._peg_._393

15. beta-Alanyl-N(pai)-methyl-L-histidine hydrolase, EC 3.4.13.20, 3.4.13.5
   H2O + Anserine <=> beta-Alanine + 1-Methylhistidine  (cytosol)
   Genes: 525361_._3_._peg_._1903

Genes: 525361_._3_._peg_._386, 525361_._3_._peg_._396, 525361_._3_._peg_._395, 525361_._3_._peg_._170, 525361_._3_._peg_._393, 525361_._3_._peg_._538, 525361_._3_._peg_._387, 525361_._3_._peg_._388, 525361_._3_._peg_._1903, 525361_._3_._peg_._390, 525361_._3_._peg_._1097, 525361_._3_._peg_._389, 525361_._3_._peg_._749, 525361_._3_._peg_._392, 525361_._3_._peg_._1352, 525361_._3_._peg_._610